One subsystem of AGORA2 Salmonella enterica subsp enterica serovar Enteritidis str 653049 13 19, a genome-scale metabolic model of Salmonella enterica subsp enterica serovar Enteritidis str 653049 13 19, version 2.01: 417 reactions (part 2 of 2).

207. Glycerol 3-phosphate diffusion extracellular to periplasm
   Glycerol 3-phosphate [extracellular space] ⇌ Glycerol 3-phosphate [periplasm]

208. sn-Glycerol 3-phosphate transport via ABC system, periplasmatic, EC 3.6.3.20
   ATP [cytosol] + Glycerol 3-phosphate [periplasm] + H2O [cytosol] → ADP [cytosol] + Glycerol 3-phosphate [cytosol] + H+ [cytosol] + phosphate [cytosol]

209. glycerol-3-phosphate transport in via proton symport irreversible, periplasmatic
   Glycerol 3-phosphate [periplasm] + H+ [periplasm] → Glycerol 3-phosphate [cytosol] + H+ [cytosol]

210. Gly-Cys diffusion extracellular to periplasm
   Gly-Cys [extracellular space] ⇌ Gly-Cys [periplasm]

211. Gly-Cys ABC transporter, periplasmatic
   ATP [cytosol] + Gly-Cys [periplasm] + H2O [cytosol] → ADP [cytosol] + Gly-Cys [cytosol] + H+ [cytosol] + phosphate [cytosol]

212. Glycerol diffusion extracellular to periplasm
   Glycerol [extracellular space] ⇌ Glycerol [periplasm]

213. Glycerol Transport via Channel, periplasmatic
   Glycerol [cytosol] ⇌ Glycerol [periplasm]

214. Glycyl-L-glutamine diffusion extracellular to periplasm
   Glycyl-L-glutamine [extracellular space] ⇌ Glycyl-L-glutamine [periplasm]

215. Glycyl-L-glutamine transport via ABC system, periplasmatic
   ATP [cytosol] + Glycyl-L-glutamine [periplasm] + H2O [cytosol] → ADP [cytosol] + Glycyl-L-glutamine [cytosol] + H+ [cytosol] + phosphate [cytosol]

216. Glycyl-L-glutamate diffusion extracellular to periplasm
   Glycyl-L-glutamate [extracellular space] ⇌ Glycyl-L-glutamate [periplasm]

217. Glycyl-L-glutamate transport via ABC system, periplasmatic
   ATP [cytosol] + Glycyl-L-glutamate [periplasm] + H2O [cytosol] → ADP [cytosol] + Glycyl-L-glutamate [cytosol] + H+ [cytosol] + phosphate [cytosol]

218. Glycylleucine diffusion extracellular to periplasm
   Glycylleucine [extracellular space] ⇌ Glycylleucine [periplasm]

219. Transport of Glycylleucine by the Apical Pept1 Amino Acid Transporters, periplasmatic
   Glycylleucine [periplasm] + H+ [periplasm] → Glycylleucine [cytosol] + H+ [cytosol]

220. Glycyl-L-methionine diffusion extracellular to periplasm
   Glycyl-L-methionine [extracellular space] ⇌ Glycyl-L-methionine [periplasm]

221. Glycyl-L-methionine transport via ABC system, periplasmatic
   ATP [cytosol] + Glycyl-L-methionine [periplasm] + H2O [cytosol] → ADP [cytosol] + Glycyl-L-methionine [cytosol] + H+ [cytosol] + phosphate [cytosol]

222. Glycylphenylalanine diffusion extracellular to periplasm
   Glycylphenylalanine [extracellular space] ⇌ Glycylphenylalanine [periplasm]

223. Glycyl-L-phenylalanine transport via ABC system, periplasmatic
   ATP [cytosol] + Glycylphenylalanine [periplasm] + H2O [cytosol] → ADP [cytosol] + Glycylphenylalanine [cytosol] + H+ [cytosol] + phosphate [cytosol]

224. Glycylproline diffusion extracellular to periplasm
   Glycylproline [extracellular space] ⇌ Glycylproline [periplasm]

225. Glycyl-L-proline transport via ABC system, periplasmatic
   ATP [cytosol] + Glycylproline [periplasm] + H2O [cytosol] → ADP [cytosol] + Glycylproline [cytosol] + H+ [cytosol] + phosphate [cytosol]

226. Glycyl-L-tyrosine diffusion extracellular to periplasm
   Glycyl-L-tyrosine [extracellular space] ⇌ Glycyl-L-tyrosine [periplasm]

227. Glycyl-L-tyrosine transport via ABC system, periplasmatic
   ATP [cytosol] + Glycyl-L-tyrosine [periplasm] + H2O [cytosol] → ADP [cytosol] + Glycyl-L-tyrosine [cytosol] + H+ [cytosol] + phosphate [cytosol]

228. Glycine diffusion extracellular to periplasm
   Glycine [extracellular space] ⇌ Glycine [periplasm]

229. Glycine Reversible Transport via Proton Symport, periplasmatic
   Glycine [periplasm] + H+ [periplasm] ⇌ Glycine [cytosol] + H+ [cytosol]

230. Water diffusion extracellular to periplasm
   H2O [extracellular space] ⇌ H2O [periplasm]

231. H2O Transport via Diffusion, periplasmatic
   H2O [periplasm] ⇌ H2O [cytosol]

232. Hydrogen sulfide diffusion extracellular to periplasm
   Hydrogen sulfide [extracellular space] ⇌ Hydrogen sulfide [periplasm]

233. h2s transport (diffusion), periplasmatic
   Hydrogen sulfide [periplasm] ⇌ Hydrogen sulfide [cytosol]

234. Hexadecanoate (n-C16:0) diffusion extracellular to periplasm
   Hexadecanoate (n-C16:0) [extracellular space] ⇌ Hexadecanoate (n-C16:0) [periplasm]

235. Hexadecanoate transport via proton symport, periplasmatic
   H+ [periplasm] + Hexadecanoate (n-C16:0) [periplasm] → H+ [cytosol] + Hexadecanoate (n-C16:0) [cytosol]

236. Mercury (Hg+2) ABC transporter, periplasmatic
   ATP [cytosol] + H2O [cytosol] + Hg2+ [cytosol] → ADP [cytosol] + H+ [cytosol] + Hg2+ [periplasm] + phosphate [cytosol]

237. Hg2+ diffusion extracellular to periplasm
   Hg2+ [extracellular space] ⇌ Hg2+ [periplasm]

238. L-histidine diffusion extracellular to periplasm
   L-histidine [extracellular space] ⇌ L-histidine [periplasm]

239. Transport of L-Histidine by Y+ Transporter, periplasmatic
   L-histidine [cytosol] ⇌ L-histidine [periplasm]

240. L-histidine transport via ABC system, periplasmatic, EC 3.6.3.21
   ATP [cytosol] + H2O [cytosol] + L-histidine [periplasm] → ADP [cytosol] + H+ [cytosol] + L-histidine [cytosol] + phosphate [cytosol]

241. L histidine transport in via proton symport, periplasmatic
   H+ [periplasm] + L-histidine [periplasm] → H+ [cytosol] + L-histidine [cytosol]

242. Hypoxanthine diffusion extracellular to periplasm
   Hypoxanthine [extracellular space] ⇌ Hypoxanthine [periplasm]

243. Hypoxanthine Transport, periplasmatic
   Hypoxanthine [periplasm] ⇌ Hypoxanthine [cytosol]

244. proton diffusion extracellular to periplasm
   H+ [extracellular space] ⇌ H+ [periplasm]

245. L-Idonate diffusion extracellular to periplasm
   L-Idonate [extracellular space] ⇌ L-Idonate [periplasm]

246. L-idonate transport via proton symport, reversible, periplasmatic, EC 3.6.3
   H+ [periplasm] + L-Idonate [periplasm] ⇌ H+ [cytosol] + L-Idonate [cytosol]

247. L-isoleucine diffusion extracellular to periplasm
   L-isoleucine [extracellular space] ⇌ L-isoleucine [periplasm]

248. L-isoleucine transport via ABC system, periplasmatic
   ATP [cytosol] + H2O [cytosol] + L-isoleucine [periplasm] → ADP [cytosol] + H+ [cytosol] + L-isoleucine [cytosol] + phosphate [cytosol]

249. L-isoleucine reversible transport via proton symport, periplasmatic
   H+ [periplasm] + L-isoleucine [periplasm] ⇌ H+ [cytosol] + L-isoleucine [cytosol]

250. Isoniazid diffusion extracellular to periplasm
   Isoniazid [extracellular space] ⇌ Isoniazid [periplasm]

251. Isoniazid permease, periplasmatic
   Isoniazid [periplasm] ⇌ Isoniazid [cytosol]

252. potassium diffusion extracellular to periplasm
   potassium [extracellular space] ⇌ potassium [periplasm]

253. potassium transport via uniport reversible (facilitated diffusion), periplasmatic
   potassium [periplasm] ⇌ potassium [cytosol]

254. potassium proton antiporter irreversible, periplasmatic
   H+ [periplasm] + potassium [cytosol] → H+ [cytosol] + potassium [periplasm]

255. D-lactate diffusion extracellular to periplasm
   D-lactate [extracellular space] ⇌ D-lactate [periplasm]

256. D-Lactate Transport via Proton Symport, periplasmatic
   H+ [periplasm] + D-lactate [periplasm] ⇌ H+ [cytosol] + D-lactate [cytosol]

257. L-lactate diffusion extracellular to periplasm
   L-lactate [extracellular space] ⇌ L-lactate [periplasm]

258. L-Lactate Reversible Transport via Proton Symport, periplasmatic
   H+ [periplasm] + L-lactate [periplasm] ⇌ H+ [cytosol] + L-lactate [cytosol]

259. L-leucine diffusion extracellular to periplasm
   L-leucine [extracellular space] ⇌ L-leucine [periplasm]

260. L-leucine transport via ABC system, periplasmatic
   ATP [cytosol] + H2O [cytosol] + L-leucine [periplasm] → ADP [cytosol] + H+ [cytosol] + L-leucine [cytosol] + phosphate [cytosol]

261. L-leucine reversible transport via proton symport, periplasmatic
   H+ [periplasm] + L-leucine [periplasm] ⇌ H+ [cytosol] + L-leucine [cytosol]

262. Glycodeoxycholic Acid diffusion extracellular to periplasm
   Glycodeoxycholic Acid [extracellular space] ⇌ Glycodeoxycholic Acid [periplasm]

263. Maltohexaose diffusion extracellular to periplasm
   Maltohexaose [extracellular space] ⇌ Maltohexaose [periplasm]

264. maltohexaose transport via ABC system, periplasmatic
   ATP [cytosol] + H2O [cytosol] + Maltohexaose [periplasm] → ADP [cytosol] + H+ [cytosol] + Maltohexaose [cytosol] + phosphate [cytosol]

265. maltotriose diffusion extracellular to periplasm
   maltotriose [extracellular space] ⇌ maltotriose [periplasm]

266. Maltotriose transport via ABC system, periplasmatic, EC 3.6.3
   ATP [cytosol] + H2O [cytosol] + maltotriose [periplasm] → ADP [cytosol] + H+ [cytosol] + maltotriose [cytosol] + phosphate [cytosol]

267. Maltose diffusion extracellular to periplasm
   Maltose [extracellular space] ⇌ Maltose [periplasm]

268. maltose transport via ABC system, periplasmatic, EC 3.6.3.19
   ATP [cytosol] + H2O [cytosol] + Maltose [periplasm] → ADP [cytosol] + H+ [cytosol] + Maltose [cytosol] + phosphate [cytosol]

269. maltose transport via PEP:Pyr PTS, periplasmatic
   Maltose [periplasm] + Phosphoenolpyruvate [cytosol] → Maltose 6-phosphate [cytosol] + Pyruvate [cytosol]

270. (S)-malate(2-) diffusion extracellular to periplasm
   L-malate [extracellular space] ⇌ L-malate [periplasm]

271. na1[c]/malate symporter, periplasmatic
   L-malate [periplasm] + Sodium [periplasm] ⇌ L-malate [cytosol] + Sodium [cytosol]

272. L-malate reversible transport via proton symport, periplasmatic
   H+ [periplasm] + L-malate [periplasm] ⇌ H+ [cytosol] + L-malate [cytosol]

273. Malate transport via proton symport (2 H), periplasmatic
   2 H+ [periplasm] + L-malate [periplasm] → 2 H+ [cytosol] + L-malate [cytosol]

274. D-Mannose 6-phosphate diffusion extracellular to periplasm
   D-Mannose 6-phosphate [extracellular space] ⇌ D-Mannose 6-phosphate [periplasm]

275. Mannose-6-phosphate transport via phosphate antiport, periplasmatic
   D-Mannose 6-phosphate [periplasm] + 2 phosphate [cytosol] → D-Mannose 6-phosphate [cytosol] + 2 phosphate [periplasm]

276. mannotriose (beta-1,4) diffusion extracellular to periplasm
   mannotriose (beta-1,4) [extracellular space] ⇌ mannotriose (beta-1,4) [periplasm]

277. mannotriose transport via ABC transporter, periplasmatic
   ATP [cytosol] + H2O [cytosol] + mannotriose (beta-1,4) [periplasm] → ADP [cytosol] + H+ [cytosol] + mannotriose (beta-1,4) [cytosol] + phosphate [cytosol]

278. D-Mannose diffusion extracellular to periplasm
   D-Mannose [extracellular space] ⇌ D-Mannose [periplasm]

279. mannose transport via ABC transporter, periplasmatic
   ATP [cytosol] + H2O [cytosol] + D-Mannose [periplasm] → ADP [cytosol] + H+ [cytosol] + D-Mannose [cytosol] + phosphate [cytosol]

280. D-mannose transport via PEP:Pyr PTS, periplasmatic
   D-Mannose [periplasm] + Phosphoenolpyruvate [cytosol] → D-Mannose 6-phosphate [cytosol] + Pyruvate [cytosol]

281. Melibiose diffusion extracellular to periplasm
   Melibiose [extracellular space] ⇌ Melibiose [periplasm]

282. melibiose transport via ABC system (import), periplasmatic
   ATP [cytosol] + H2O [cytosol] + Melibiose [periplasm] → ADP [cytosol] + H+ [cytosol] + Melibiose [cytosol] + phosphate [cytosol]

283. Melibiose transport in via symport, reversible, periplasmatic
   H+ [periplasm] + Melibiose [periplasm] ⇌ H+ [cytosol] + Melibiose [cytosol]

284. methanol diffusion extracellular to periplasm
   methanol [extracellular space] ⇌ methanol [periplasm]

285. Methanol Diffusion, periplasmatic
   methanol [periplasm] ⇌ methanol [cytosol]

286. L-methionyl-L-alanine diffusion extracellular to periplasm
   L-methionyl-L-alanine [extracellular space] ⇌ L-methionyl-L-alanine [periplasm]

287. L-methionyl-L-alanine transport via ABC system, periplasmatic
   ATP [cytosol] + H2O [cytosol] + L-methionyl-L-alanine [periplasm] → ADP [cytosol] + H+ [cytosol] + L-methionyl-L-alanine [cytosol] + phosphate [cytosol]

288. L-methionine-R-sulfoxide diffusion extracellular to periplasm
   L-methionine-R-sulfoxide [extracellular space] ⇌ L-methionine-R-sulfoxide [periplasm]

289. L-methionine R-oxide transport via ABC system, periplasmatic
   ATP [cytosol] + H2O [cytosol] + L-methionine-R-sulfoxide [periplasm] → ADP [cytosol] + H+ [cytosol] + L-methionine-R-sulfoxide [cytosol] + phosphate [cytosol]

290. L-Methionine Sulfoxide diffusion extracellular to periplasm
   L-Methionine Sulfoxide [extracellular space] ⇌ L-Methionine Sulfoxide [periplasm]

291. L-methionine S-oxide transport via ABC system, periplasmatic
   ATP [cytosol] + H2O [cytosol] + L-Methionine Sulfoxide [periplasm] → ADP [cytosol] + H+ [cytosol] + L-Methionine Sulfoxide [cytosol] + phosphate [cytosol]

292. D-Methionine diffusion extracellular to periplasm
   D-Methionine [extracellular space] ⇌ D-Methionine [periplasm]

293. D-methionine transport via ABC system, periplasmatic
   ATP [cytosol] + H2O [cytosol] + D-Methionine [periplasm] → ADP [cytosol] + H+ [cytosol] + D-Methionine [cytosol] + phosphate [cytosol]

294. L-methionine diffusion extracellular to periplasm
   L-methionine [extracellular space] ⇌ L-methionine [periplasm]

295. L-methionine transport via ABC system, periplasmatic
   ATP [cytosol] + H2O [cytosol] + L-methionine [periplasm] → ADP [cytosol] + H+ [cytosol] + L-methionine [cytosol] + phosphate [cytosol]

296. magnesium diffusion extracellular to periplasm
   magnesium [extracellular space] ⇌ magnesium [periplasm]

297. magnesium transport via ABC system, periplasmatic
   ATP [cytosol] + H2O [cytosol] + magnesium [periplasm] → ADP [cytosol] + H+ [cytosol] + magnesium [cytosol] + phosphate [cytosol]

298. magnesium transport in/out via permease (no H+), periplasmatic
   magnesium [cytosol] ⇌ magnesium [periplasm]

299. Menaquinone Secretion/ Uptake (Menaquinone 8), periplasmatic
   Menaquinone 8 [cytosol] ⇌ Menaquinone 8 [periplasm]

300. Menaquinone 8 diffusion extracellular to periplasm
   Menaquinone 8 [extracellular space] ⇌ Menaquinone 8 [periplasm]

301. Mn2+ diffusion extracellular to periplasm
   Mn2+ [extracellular space] ⇌ Mn2+ [periplasm]

302. manganese transport via ABC system, periplasmatic
   ATP [cytosol] + H2O [cytosol] + Mn2+ [periplasm] → ADP [cytosol] + H+ [cytosol] + Mn2+ [cytosol] + phosphate [cytosol]

303. manganese transport in via proton symport, periplasmatic
   H+ [periplasm] + Mn2+ [periplasm] → H+ [cytosol] + Mn2+ [cytosol]

304. D-Mannitol diffusion extracellular to periplasm
   D-Mannitol [extracellular space] ⇌ D-Mannitol [periplasm]

305. mannitol transport via PEP:Pyr PTS, periplasmatic
   D-Mannitol [periplasm] + Phosphoenolpyruvate [cytosol] → D-Mannitol 1-phosphate [cytosol] + Pyruvate [cytosol]

306. Sodium diffusion extracellular to periplasm
   Sodium [extracellular space] ⇌ Sodium [periplasm]

307. sodium transport out via proton antiport, periplasmatic
   H+ [periplasm] + Sodium [cytosol] → H+ [cytosol] + Sodium [periplasm]

308. Nitrosochloramphenicol diffusion extracellular to periplasm
   Nitrosochloramphenicol [extracellular space] ⇌ Nitrosochloramphenicol [periplasm]

309. Transport of Ammonium ion, periplasmatic
   Ammonium [periplasm] ⇌ Ammonium [cytosol]

310. Ammonium diffusion extracellular to periplasm
   Ammonium [extracellular space] ⇌ Ammonium [periplasm]

311. nickel diffusion extracellular to periplasm
   nickel [extracellular space] ⇌ nickel [periplasm]

312. nickel transport via ABC system, periplasmatic
   ATP [cytosol] + H2O [cytosol] + nickel [periplasm] → ADP [cytosol] + H+ [cytosol] + nickel [cytosol] + phosphate [cytosol]

313. NMN diffusion extracellular to periplasm
   NMN [extracellular space] ⇌ NMN [periplasm]

314. NMN permease, periplasmatic
   NMN [periplasm] → NMN [cytosol]

315. Nitrite diffusion extracellular to periplasm
   Nitrite [extracellular space] ⇌ Nitrite [periplasm]

316. nitrite transport in via proton symport, irreversible, periplasmatic
   H+ [periplasm] + Nitrite [periplasm] → H+ [cytosol] + Nitrite [cytosol]

317. nitrate transport in via nitrite antiport, periplasmatic
   Nitrite [cytosol] + Nitrate [periplasm] → Nitrite [periplasm] + Nitrate [cytosol]

318. Nitrate diffusion extracellular to periplasm
   Nitrate [extracellular space] ⇌ Nitrate [periplasm]

319. nitrate transport in via proton symport, periplasmatic
   H+ [periplasm] + Nitrate [periplasm] → H+ [cytosol] + Nitrate [cytosol]

320. Nitrazepam, Benzalin, Neozepam diffusion extracellular to periplasm
   Nitrazepam, Benzalin, Neozepam [extracellular space] ⇌ Nitrazepam, Benzalin, Neozepam [periplasm]

321. O2 transport in via diffusion, periplasmatic
   O2 [periplasm] → O2 [cytosol]

322. O2 diffusion extracellular to periplasm
   O2 [extracellular space] ⇌ O2 [periplasm]

323. Oxaloacetate diffusion extracellular to periplasm, EC 5.3.2.2
   Oxaloacetate [extracellular space] ⇌ Oxaloacetate [periplasm]

324. Oxaloacetate transport in via proton symport reversible, periplasmatic
   H+ [periplasm] + Oxaloacetate [periplasm] ⇌ H+ [cytosol] + Oxaloacetate [cytosol]

325. octadecanoate (n-C18:0) diffusion extracellular to periplasm
   octadecanoate (n-C18:0) [extracellular space] ⇌ octadecanoate (n-C18:0) [periplasm]

326. Octadecanoate transport via proton symport, periplasmatic
   H+ [periplasm] + octadecanoate (n-C18:0) [periplasm] → H+ [cytosol] + octadecanoate (n-C18:0) [cytosol]

327. Oxalate secretion by diffusion, periplasmatic
   oxalate(2-) [cytosol] → oxalate(2-) [periplasm]

328. oxalate(2-) diffusion extracellular to periplasm
   oxalate(2-) [extracellular space] ⇌ oxalate(2-) [periplasm]

329. Lead diffusion extracellular to periplasm
   Lead [extracellular space] ⇌ Lead [periplasm]

330. Lead (Pb+2) ABC transporter, periplasmatic
   ATP [cytosol] + H2O [cytosol] + Lead [cytosol] → ADP [cytosol] + H+ [cytosol] + Lead [periplasm] + phosphate [cytosol]

331. p-Cresol diffusion extracellular to periplasm
   p-Cresol [extracellular space] ⇌ p-Cresol [periplasm]

332. p-cresol transport via proton symport, periplasmatic
   H+ [periplasm] + p-Cresol [periplasm] ⇌ H+ [cytosol] + p-Cresol [cytosol]

333. Protoheme diffusion extracellular to periplasm
   Protoheme [extracellular space] ⇌ Protoheme [periplasm]

334. Heme transport via ABC system, periplasmatic
   ATP [cytosol] + H2O [cytosol] + Protoheme [periplasm] → ADP [cytosol] + H+ [cytosol] + Protoheme [cytosol] + phosphate [cytosol]

335. L-phenylalanine diffusion extracellular to periplasm
   L-phenylalanine [extracellular space] ⇌ L-phenylalanine [periplasm]

336. L-phenylalanine transport via proton symport, periplasmatic
   H+ [periplasm] + L-phenylalanine [periplasm] → H+ [cytosol] + L-phenylalanine [cytosol]

337. Transport of L-Phenylalanine  via Diffusion, periplasmatic
   L-phenylalanine [periplasm] ⇌ L-phenylalanine [cytosol]

338. Pimelate diffusion extracellular to periplasm
   Pimelate [extracellular space] ⇌ Pimelate [periplasm]

339. pimelate transport via diffusion, reversible, periplasmatic
   Pimelate [periplasm] ⇌ Pimelate [cytosol]

340. phosphate transport via ABC system, periplasmatic
   ATP [cytosol] + H2O [cytosol] + phosphate [periplasm] → ADP [cytosol] + H+ [cytosol] + 2 phosphate [cytosol]

341. PIt6b irreversible, periplasmatic
   H+ [periplasm] + phosphate [periplasm] → H+ [cytosol] + phosphate [cytosol]

342. PIt7ir, periplasmatic
   3 Sodium [periplasm] + phosphate [periplasm] → 3 Sodium [cytosol] + phosphate [cytosol]

343. hydrogenphosphate diffusion extracellular to periplasm
   phosphate [extracellular space] ⇌ phosphate [periplasm]

344. (R)-Pantothenate diffusion extracellular to periplasm
   (R)-Pantothenate [extracellular space] ⇌ (R)-Pantothenate [periplasm]

345. Pantothenate sodium symporter, periplasmatic
   Sodium [periplasm] + (R)-Pantothenate [periplasm] → Sodium [cytosol] + (R)-Pantothenate [cytosol]

346. Propionate transport via proton symport reversible, periplasmatic
   H+ [cytosol] + Propionate [cytosol] ⇌ H+ [periplasm] + Propionate [periplasm]

347. propionate diffusion extracellular to periplasm
   Propionate [extracellular space] ⇌ Propionate [periplasm]

348. Diphosphate exporter, periplasmatic
   Diphosphate [cytosol] → Diphosphate [periplasm]

349. Diphosphate diffusion extracellular to periplasm
   Diphosphate [extracellular space] ⇌ Diphosphate [periplasm]

350. Phenylpropanoate diffusion extracellular to periplasm
   Phenylpropanoate [extracellular space] ⇌ Phenylpropanoate [periplasm]

351. 3-phenylpropionate transport via proton symport, reversible, periplasmatic
   H+ [periplasm] + Phenylpropanoate [periplasm] ⇌ H+ [cytosol] + Phenylpropanoate [cytosol]

352. L-proline diffusion extracellular to periplasm
   L-proline [extracellular space] ⇌ L-proline [periplasm]

353. Transport of Proline via Pat4, periplasmatic
   L-proline [periplasm] ⇌ L-proline [cytosol]

354. L-proline transport via ABC system, periplasmatic
   ATP [cytosol] + H2O [cytosol] + L-proline [periplasm] → ADP [cytosol] + H+ [cytosol] + phosphate [cytosol] + L-proline [cytosol]

355. L proline transport in via proton symport, periplasmatic
   H+ [periplasm] + L-proline [periplasm] → H+ [cytosol] + L-proline [cytosol]

356. Na+/Proline-L Symporter, periplasmatic
   Sodium [periplasm] + L-proline [periplasm] → Sodium [cytosol] + L-proline [cytosol]

357. Putrescine diffusion extracellular to periplasm
   Putrescine [extracellular space] ⇌ Putrescine [periplasm]

358. Putrescine-ABC transport, periplasmatic, EC 3.6.3.31
   ATP [cytosol] + H2O [cytosol] + Putrescine [periplasm] → ADP [cytosol] + H+ [cytosol] + phosphate [cytosol] + Putrescine [cytosol]

359. putrescine transport in via proton symport, periplasmatic
   H+ [periplasm] + Putrescine [periplasm] → H+ [cytosol] + Putrescine [cytosol]

360. pyruvate diffusion extracellular to periplasm
   Pyruvate [extracellular space] ⇌ Pyruvate [periplasm]

361. D-ribose diffusion extracellular to periplasm
   D-ribose [extracellular space] ⇌ D-ribose [periplasm]

362. D-ribose transport via ABC system, periplasmatic, EC 3.6.3.17
   ATP [cytosol] + H2O [cytosol] + D-ribose [periplasm] → ADP [cytosol] + H+ [cytosol] + phosphate [cytosol] + D-ribose [cytosol]

363. D-ribose transport out via ABC system, periplasmatic
   ATP [cytosol] + H2O [cytosol] + D-ribose [cytosol] → ADP [cytosol] + H+ [cytosol] + phosphate [cytosol] + D-ribose [periplasm]

364. L-Rhamnose diffusion extracellular to periplasm
   L-Rhamnose [extracellular space] ⇌ L-Rhamnose [periplasm]

365. L-rhamnose transport via proton symport, periplasmatic
   H+ [periplasm] + L-Rhamnose [periplasm] ⇌ H+ [cytosol] + L-Rhamnose [cytosol]

366. Salicin diffusion extracellular to periplasm
   Salicin [extracellular space] ⇌ Salicin [periplasm]

367. salicin transport via PEP:Pyr PTS, periplasmatic
   Phosphoenolpyruvate [cytosol] + Salicin [periplasm] → Pyruvate [cytosol] + Salicin 6-phosphate [cytosol]

368. D-glucitol diffusion extracellular to periplasm
   D-glucitol [extracellular space] ⇌ D-glucitol [periplasm]

369. D sorbitol transport via PEPPyr PTS, periplasmatic
   Phosphoenolpyruvate [cytosol] + D-glucitol [periplasm] → Pyruvate [cytosol] + D-Sorbitol 6-phosphate [cytosol]

370. D sorbitol transport in via proton symport, periplasmatic
   H+ [periplasm] + D-glucitol [periplasm] ⇌ H+ [cytosol] + D-glucitol [cytosol]

371. selenite diffusion extracellular to periplasm
   selenite [extracellular space] ⇌ selenite [periplasm]

372. selenate diffusion extracellular to periplasm
   selenate [extracellular space] ⇌ selenate [periplasm]

373. D-serine diffusion extracellular to periplasm
   D-serine [extracellular space] ⇌ D-serine [periplasm]

374. d_Serine transport via proton symport, periplasmatic
   H+ [periplasm] + D-serine [periplasm] ⇌ H+ [cytosol] + D-serine [cytosol]

375. L-serine diffusion extracellular to periplasm
   L-serine [extracellular space] ⇌ L-serine [periplasm]

376. Major Facilitator (Mfs) Tcdb:2.A.18.8.1, periplasmatic
   H+ [periplasm] + L-serine [periplasm] → H+ [cytosol] + L-serine [cytosol]

377. Major Facilitator (Mfs) Tcdb:2.A.1.44.1, periplasmatic
   L-serine [periplasm] ⇌ L-serine [cytosol]

378. Siroheme diffusion extracellular to periplasm
   Siroheme [extracellular space] ⇌ Siroheme [periplasm]

379. Siroheme transport via ABC system, periplasmatic
   ATP [cytosol] + H2O [cytosol] + Siroheme [periplasm] → ADP [cytosol] + H+ [cytosol] + phosphate [cytosol] + Siroheme [cytosol]

380. sulfate diffusion extracellular to periplasm
   sulfate [extracellular space] ⇌ sulfate [periplasm]

381. sulfate transport via ABC system, periplasmatic, EC 3.6.3.25
   ATP [cytosol] + H2O [cytosol] + sulfate [periplasm] → ADP [cytosol] + H+ [cytosol] + phosphate [cytosol] + sulfate [cytosol]

382. Spermidine diffusion extracellular to periplasm
   Spermidine [extracellular space] ⇌ Spermidine [periplasm]

383. spermidine transport via ABC system, periplasmatic, EC 3.6.3.31
   ATP [cytosol] + H2O [cytosol] + Spermidine [periplasm] → ADP [cytosol] + H+ [cytosol] + phosphate [cytosol] + Spermidine [cytosol]

384. Sucrose diffusion extracellular to periplasm
   Sucrose [extracellular space] ⇌ Sucrose [periplasm]

385. sucrose transport via PEP:Pyr PTS, periplasmatic
   Phosphoenolpyruvate [cytosol] + Sucrose [periplasm] → Pyruvate [cytosol] + Sucrose 6-phosphate [cytosol]

386. Taurine diffusion extracellular to periplasm
   Taurine [extracellular space] ⇌ Taurine [periplasm]

387. Taurocholate diffusion extracellular to periplasm
   taurocholate [extracellular space] ⇌ taurocholate [periplasm]

388. taurochenodeoxycholate diffusion extracellular to periplasm
   taurochenodeoxycholate [extracellular space] ⇌ taurochenodeoxycholate [periplasm]

389. Taurodeoxycholic acid diffusion extracellular to periplasm
   Taurodeoxycholic acid [extracellular space] ⇌ Taurodeoxycholic acid [periplasm]

390. Thiamin diffusion extracellular to periplasm
   Thiamin [extracellular space] ⇌ Thiamin [periplasm]

391. thiamine transport via ABC system, periplasmatic
   ATP [cytosol] + H2O [cytosol] + Thiamin [periplasm] → ADP [cytosol] + H+ [cytosol] + phosphate [cytosol] + Thiamin [cytosol]

392. Trimethylamine N-oxide diffusion extracellular to periplasm
   Trimethylamine N-oxide [extracellular space] ⇌ Trimethylamine N-oxide [periplasm]

393. trimethylamine diffusion extracellular to periplasm
   trimethylamine [extracellular space] ⇌ trimethylamine [periplasm]

394. Trehalose diffusion extracellular to periplasm
   Trehalose [extracellular space] ⇌ Trehalose [periplasm]

395. trehalose transport via PEP:Pyr PTS, periplasmatic, EC 2.7.1.69
   Phosphoenolpyruvate [cytosol] + Trehalose [periplasm] → Pyruvate [cytosol] + alpha,alpha-Trehalose 6-phosphate [cytosol]

396. L-tryptophan diffusion extracellular to periplasm
   L-tryptophan [extracellular space] ⇌ L-tryptophan [periplasm]

397. L-tryptophan reversible transport via proton symport, periplasmatic
   H+ [periplasm] + L-tryptophan [periplasm] ⇌ H+ [cytosol] + L-tryptophan [cytosol]

398. thiosulfate(2-) diffusion extracellular to periplasm
   thiosulfate(2-) [extracellular space] ⇌ thiosulfate(2-) [periplasm]

399. thiosulfate transport via ABC system, periplasmatic, EC 3.6.3.25
   ATP [cytosol] + H2O [cytosol] + thiosulfate(2-) [periplasm] → ADP [cytosol] + H+ [cytosol] + phosphate [cytosol] + thiosulfate(2-) [cytosol]

400. tetradecanoate (n-C14:0) diffusion extracellular to periplasm
   tetradecanoate (n-C14:0) [extracellular space] ⇌ tetradecanoate (n-C14:0) [periplasm]

401. Tetradecanoate transport via proton symport, periplasmatic
   H+ [periplasm] + tetradecanoate (n-C14:0) [periplasm] → H+ [cytosol] + tetradecanoate (n-C14:0) [cytosol]

402. L-tyrosine diffusion extracellular to periplasm
   L-tyrosine [extracellular space] ⇌ L-tyrosine [periplasm]

403. L-tyrosine reversible transport via proton symport, periplasmatic
   H+ [periplasm] + L-tyrosine [periplasm] ⇌ H+ [cytosol] + L-tyrosine [cytosol]

404. uracil diffusion extracellular to periplasm
   uracil [extracellular space] ⇌ uracil [periplasm]

405. uracil transport in via proton symport, periplasmatic
   H+ [periplasm] + uracil [periplasm] → H+ [cytosol] + uracil [cytosol]

406. L-valine diffusion extracellular to periplasm
   L-valine [extracellular space] ⇌ L-valine [periplasm]

407. L-valine transport via ABC system, periplasmatic
   ATP [cytosol] + H2O [cytosol] + L-valine [periplasm] → ADP [cytosol] + H+ [cytosol] + phosphate [cytosol] + L-valine [cytosol]

408. L-valine reversible transport via proton symport, periplasmatic
   H+ [periplasm] + L-valine [periplasm] ⇌ H+ [cytosol] + L-valine [cytosol]

409. Xanthine diffusion extracellular to periplasm
   Xanthine [extracellular space] ⇌ Xanthine [periplasm]

410. xanthine transport in via proton symport, periplasmatic
   H+ [periplasm] + Xanthine [periplasm] → H+ [cytosol] + Xanthine [cytosol]

411. xanthosine diffusion extracellular to periplasm
   xanthosine [extracellular space] ⇌ xanthosine [periplasm]

412. Xanthosine transport via proton symport (periplasm), periplasmatic
   H+ [periplasm] + xanthosine [periplasm] ⇌ H+ [cytosol] + xanthosine [cytosol]

413. aldehydo-D-xylose diffusion extracellular to periplasm
   aldehydo-D-xylose [extracellular space] ⇌ aldehydo-D-xylose [periplasm]

414. D-xylose transport via ABC system, periplasmatic
   ATP [cytosol] + H2O [cytosol] + aldehydo-D-xylose [periplasm] → ADP [cytosol] + H+ [cytosol] + phosphate [cytosol] + aldehydo-D-xylose [cytosol]

415. D-Xylose Reversible Transport, periplasmatic
   aldehydo-D-xylose [periplasm] ⇌ aldehydo-D-xylose [cytosol]

416. Zinc diffusion extracellular to periplasm
   Zinc [extracellular space] ⇌ Zinc [periplasm]

417. zinc transport via ABC system, periplasmatic, EC 3.6.3.5
   ATP [cytosol] + H2O [cytosol] + Zinc [periplasm] → ADP [cytosol] + H+ [cytosol] + phosphate [cytosol] + Zinc [cytosol]

Subsystem: Transport, periplasmatic